SRR9206269.asm1 (Gibbons-Lab/2021_microbiome_course_data): NAD Metabolism
Organism: an organism or community that the file does not name
7 reactions and 6 genes.
The model file names no subsystems; reactions are grouped by the subsystem or pathway that their identifiers have in BiGG, VMH, KEGG or MetaCyc, so a group may be only a fragment of its pathway.

1. Deamino-NAD+ nucleotidohydrolase, EC 3.6.1.22, 3.6.1.9
   Deamino-NAD+ + H2O → AMP + 2 H+ + Nicotinate D-ribonucleotide  (cytosol)
   Genes: k141_46_3
   KEGG R03004; MetaNetX MNXR97624

2. 5'-nucleotidase, EC 3.1.3.-, 3.1.3.5
   H2O + Nicotinate D-ribonucleotide → Nicotinate D-ribonucleoside + Phosphate  (cytosol)
   Genes: k141_75_7
   Rhea 30935, 30936; KEGG R03346; MetaNetX MNXR102027

3. Nicotinate-mononucleotide adenylyltransferase, EC 6.3.5.1
   ATP + Deamino-NAD+ + L-Glutamine + H2O → AMP + L-Glutamate + H+ + Nicotinamide adenine dinucleotide + Diphosphate  (cytosol)
   Genes: k141_10_35 or k141_7_44
   Rhea 24384, 24385; KEGG R00257; MetaNetX MNXR97678

4. Nicotinamide ribonucleotide phosphohydrolase, EC 3.1.3.-, 3.1.3.5
   H2O + NMN → Phosphate + N Ribosylnicotinamide  (cytosol)
   Genes: k141_75_7
   Rhea 30815, 30816; KEGG R02323; MetaNetX MNXR101970

5. Purine nucleoside phosphorylase, EC 2.4.2.1
   Phosphate + N Ribosylnicotinamide ⇌ H+ + Nicotinamide + Alpha-D-Ribose 1-phosphate  (cytosol)
   Genes: k141_71_23 or k141_73_120
   KEGG R02294; MetaNetX MNXR103048

6. NMN synthetase, EC 2.4.2.12
   H+ + Nicotinamide + 5-Phospho-alpha-D-ribose 1-diphosphate → NMN + Diphosphate  (cytosol)
   Rhea 16149, 16150; KEGG R01271; MetaNetX MNXR101911

7. Nucleotide phosphatase, EC 2.4.2.1
   H+ + Nicotinate + Alpha-D-Ribose 1-phosphate → Nicotinate D-ribonucleoside + Phosphate  (cytosol)
   Genes: k141_73_120
   KEGG R02295; MetaNetX MNXR102011